filtered-Reactions.tbl (DriesClose/Validation-PaRMMoSaHN): adenine salvage
Organism: an organism or community that the file does not name
9 reactions and 4 genes.

- PRPP + Adenine -> PPi + H+ + AMP in the cytosol. AMP:diphosphate phospho-D-ribosyltransferase (EC 2.4.2.7), encoded by MAHDIM_00525 or MAHDIM_03675 or MAHDIM_08255. KEGG R00190; MetaNetX MNXR95482.
- PRPP + HYXN -> PPi + H+ + IMP in the cytosol. IMP:diphosphate phospho-D-ribosyltransferase (EC 2.4.2.8), encoded by MAHDIM_00525 or MAHDIM_08255. KEGG R01132; MetaNetX MNXR100752.
- PRPP + Guanine -> PPi + H+ + GMP in the cytosol. GMP:diphosphate 5-phospho-alpha-D-ribosyltransferase (EC 2.4.2.7), encoded by MAHDIM_00525 or MAHDIM_03675 or MAHDIM_06525 or MAHDIM_08255. KEGG R01229; MetaNetX MNXR100409.
- PRPP + XAN -> PPi + H+ + XMP in the cytosol. XMP:pyrophosphate phosphoribosyltransferase (EC 2.4.2.22), encoded by MAHDIM_00525 or MAHDIM_06525 or MAHDIM_08255. KEGG R02142; MetaNetX MNXR105243.
- PRPP + 5-Amino-4-imidazolecarboxyamide -> PPi + H+ + AICAR in the cytosol. 1-(5'-Phosphoribosyl)-5-amino-4-imidazolecarboxamide:pyrophosphate phosphoribosyltransferase (EC 2.4.2.7), encoded by MAHDIM_03675. KEGG R04378; MetaNetX MNXR95483.
- PPi + H+ + AICAR <-> PRPP + C04051 in the cytosol. adenine phosphoribosyltransferase (EC 2.4.2.7), encoded by MAHDIM_03675. KEGG R04378; MetaNetX MNXR95483.
- PRPP + Mercaptopurine <-> PPi + 6-Thioinosine 5'-monophosphate in the cytosol. 6-thioinosine 5'-monophosphate:diphosphate phospho-D-ribosyltransferase (EC 2.4.2.8), encoded by MAHDIM_00525 or MAHDIM_08255. KEGG R08237; MetaNetX MNXR95099.
- PRPP + 6-Methylmercaptopurine -> PPi + 6-Methylthioinosine-5'-monophosphate in the cytosol. 6-methylthiopurine 5'-monophosphate ribonucleotide:diphosphate phospho-D-ribosyltransferase (EC 2.4.2.8), encoded by MAHDIM_00525 or MAHDIM_08255. KEGG R08238; MetaNetX MNXR111796.
- PRPP + Thioguanine <-> PPi + 6-Thioguanosine monophosphate in the cytosol. 6-thioguanosine monophosphate:diphosphate phospho-D-ribosyltransferase (EC 2.4.2.8), encoded by MAHDIM_00525 or MAHDIM_08255. KEGG R08245; MetaNetX MNXR104799.